One subsystem of Mada85 (Talon-Jost/SynCom), a genome-scale metabolic model of an organism or community that the file does not name: 5 reactions.

1. 2'-Deoxyadenosine 5'-diphosphate:oxidized-thioredoxin 2'-oxidoreductase, EC 1.17.4.1
   ADP + trdrd -> H2O + dADP + trdox  (cytosol)

2. 2'-Deoxyribonucleoside diphosphate:oxidized-thioredoxin 2'-oxidoreductase, EC 1.17.4.1
   H2O + trdox + 2'-Deoxyribonucleoside diphosphate <-> trdrd + Ribonucleoside diphosphate  (cytosol)

3. 2'-Deoxyguanosine 5'-diphosphate:oxidized-thioredoxin 2'-oxidoreductase, EC 1.17.4.1
   GDP + trdrd -> H2O + dGDP + trdox  (cytosol)

4. 2'-Deoxyuridine 5'-diphosphate:oxidized-thioredoxin 2'-oxidoreductase, EC 1.17.4.1
   UDP + trdrd -> H2O + trdox + dUDP  (cytosol)

5. 2'-Deoxycytidine diphosphate:oxidized-thioredoxin 2'-oxidoreductase, EC 1.17.4.1
   CDP + trdrd -> H2O + dCDP + trdox  (cytosol)

Subsystem: adenosine deoxyribonucleotides de novo biosynthesis